One subsystem of AGORA2 Streptococcus parasanguinis F0405, a genome-scale metabolic model of Streptococcus parasanguinis F0405, version 2.01: 7 reactions and 18 genes.

reaction | equation | compartment | EC | gene rule | PMID
3, 4-Dihydroxyphenylethyleneglycol:NAD+ Oxidoreductase | 3,4-Dihydroxymandelaldehyde + H+ + NADH ⇌ 3,4-Dihydroxyphenylethyleneglycol + NAD+ | cytosol | 1.1.1.1 | HMPREF9626_RS08795 or HMPREF9626_RS02355 or HMPREF9626_RS06440 | -
3-Maleylpyruvate cis-trans-isomerase | Maleylpyruvate ⇌ 3-Fumarylpyruvate | cytosol | - | WP_037615926.1 | -
prephenate dehydrogenase | NAD+ + Prephenate → 3-(4-hydroxyphenyl)pyruvate + CO2 + NADH | cytosol | 1.3.1.12 | 905067.3.1185_15.peg | -
4-Hydroxyphenylpyruvate:oxygen oxidoreductase (decarboxylating) | 2 3-(4-hydroxyphenyl)pyruvate + O2 → 2 4-hydroxyphenylacetate + 2 CO2 | cytosol | - | WP_003005687.1 or HMPREF9626_RS08690 | -
Tyrosine Transaminase | 2-Oxoglutarate + L-tyrosine ⇌ 3-(4-hydroxyphenyl)pyruvate + L-glutamate | cytosol | 2.6.1.1, 2.6.1.5, 2.6.1.57, 2.6.1.9 | 905067.3.144_21.peg or 905067.3.513_18.peg | -
PrephenateNADP+ oxidoreductase(decarboxylating) | NADP+ + Prephenate → 3-(4-hydroxyphenyl)pyruvate + CO2 + NADPH | cytosol | 1.3.1.13 | WP_003003270.1 or HMPREF9626_RS05870 | -
ATP:[protein]-L-tyrosine O-phosphotransferase (receptor-type) | ATP + H+ + Protein tyrosine ⇌ Protein Tyrosine Phosphate + ADP | cytosol | - | WP_037615851.1 or WP_037615854.1 or WP_003004536.1 or WP_037615857.1 or WP_003002254.1 or HMPREF9626_RS03320 or WP_003004091.1 | -

Genes: HMPREF9626_RS08795, HMPREF9626_RS02355, HMPREF9626_RS06440, WP_003005687.1, HMPREF9626_RS08690, WP_037615926.1, 905067.3.1185_15.peg, WP_003003270.1, HMPREF9626_RS05870, WP_037615851.1, WP_037615854.1, WP_003004536.1, WP_037615857.1, WP_003002254.1, HMPREF9626_RS03320, WP_003004091.1, 905067.3.144_21.peg, 905067.3.513_18.peg

Subsystem: Tyrosine metabolism